Phenylalanine, tyrosine and tryptophan biosynthesis in Acinetobacter baumannii strain 400667.7
Subsystem of iCN718 strain model 400667.7, a genome-scale metabolic model of Acinetobacter baumannii strain 400667.7. It holds 25 reactions and 27 genes.

1. 3-deoxy-D-arabino-heptulosonate 7-phosphate synthetase (DDPA), EC 2.5.1.54
   D-Erythrose 4-phosphate + H2O + Phosphoenolpyruvate → 2-Dehydro-3-deoxy-D-arabino-heptonate 7-phosphate + Phosphate  (cytosol)
   Genes: ABAYE1658 or ABAYE1989

2. 3-dehydroquinate synthase (DHQS), EC 4.2.3.4
   2-Dehydro-3-deoxy-D-arabino-heptonate 7-phosphate → 3-Dehydroquinate + Phosphate  (cytosol)
   Genes: ABAYE0296

3. 3-dehydroquinate dehydratase, irreversible (DHQTi), EC 4.2.1.10
   3-Dehydroquinate ⇌ 3-Dehydroshikimate + H2O  (cytosol)
   Genes: ABAYE1539 or ABAYE1682

4. Shikimate dehydrogenase (SHK3Dr), EC 1.1.1.25, 1.1.1.282
   3-Dehydroshikimate + H+ + NADPH → NADP+ + Shikimate  (cytosol)
   Genes: ABAYE0377

5. Shikimate kinase (SHKK), EC 2.7.1.71
   ATP C10H12N5O13P3 + Shikimate → ADP C10H12N5O10P2 + H+ + Shikimate 5-phosphate  (cytosol)
   Genes: ABAYE0295

6. 3-phosphoshikimate 1-carboxyvinyltransferase (PSCVT), EC 2.5.1.19
   Phosphoenolpyruvate + Shikimate 5-phosphate → 5-O-(1-Carboxyvinyl)-3-phosphoshikimate + Phosphate  (cytosol)
   Genes: ABAYE1207

7. Chorismate synthase (CHORS), EC 4.2.3.5
   5-O-(1-Carboxyvinyl)-3-phosphoshikimate → Chorismate + Phosphate  (cytosol)
   Genes: ABAYE1953

8. Anthranilate synthase (ANS), EC 4.1.3.27
   Chorismate + L-Glutamine → Anthranilate + L-Glutamate + H+ + Pyruvate  (cytosol)
   Genes: ABAYE1123 or ABAYE3497

9. Anthranilate phosphoribosyltransferase (ANPRT), EC 2.4.2.18
   Anthranilate + 5-Phospho-alpha-D-ribose 1-diphosphate → Diphosphate + N-(5-Phospho-D-ribosyl)anthranilate  (cytosol)
   Genes: ABAYE1119

10. Phosphoribosylanthranilate isomerase (irreversible) (PRAIi), EC 5.3.1.24
   N-(5-Phospho-D-ribosyl)anthranilate → 1-(2-Carboxyphenylamino)-1-deoxy-D-ribulose 5-phosphate  (cytosol)
   Genes: ABAYE0607

11. Indole-3-glycerol-phosphate synthase (IGPS), EC 4.1.1.48
   1-(2-Carboxyphenylamino)-1-deoxy-D-ribulose 5-phosphate + H+ → C'-(3-Indolyl)-glycerol 3-phosphate + CO2 + H2O  (cytosol)
   Genes: ABAYE1118

12. Tryptophan synthase (indoleglycerol phosphate) (TRPS1), EC 4.2.1.20
   C'-(3-Indolyl)-glycerol 3-phosphate + L-Serine → Glyceraldehyde 3-phosphate + H2O + L-Tryptophan  (cytosol)
   Genes: ABAYE0608 or ABAYE0613 or ABAYE1955

13. Tryptophan synthase (indoleglycerol phosphate) (TRPS3), EC 4.1.2.8, 4.2.1.20
   C'-(3-Indolyl)-glycerol 3-phosphate ⇌ Glyceraldehyde 3-phosphate + Indole  (cytosol)
   Genes: ABAYE0613

14. Tryptophan synthase (indole) (TRPS2), EC 4.2.1.122, 4.2.1.20
   Indole + L-Serine → H2O + L-Tryptophan  (cytosol)
   Genes: ABAYE0608 or ABAYE1955

15. Tyrosine transaminase  irreversible (TYRTAi), EC 2.6.1.1, 2.6.1.5, 2.6.1.57
   3-(4-Hydroxyphenyl)pyruvate + L-Glutamate → 2-Oxoglutarate + L-Tyrosine  (cytosol)
   Genes: ABAYE0951 or ABAYE3130 or ABAYE3795

16. Tyrosyl-tRNA synthetase (TYRTRS), EC 6.1.1.1
   ATP C10H12N5O13P3 + TRNA(Tyr) + L-Tyrosine → AMP C10H12N5O7P + Diphosphate + L-Tyrosyl-tRNA(Tyr)  (cytosol)
   Genes: ABAYE0014

17. Anthranilate synthase 2 (ANS2), EC 4.1.3.27
   Chorismate + Ammonium → Anthranilate + H2O + H+ + Pyruvate  (cytosol)
   Genes: ABAYE1123 or ABAYE3497

18. Chorismate mutase (CHORM), EC 5.4.99.5
   Chorismate ⇌ Prephenate  (cytosol)
   Genes: ABAYE1206 or ABAYE1477

19. Prephenate dehydratase (PPNDH), EC 4.2.1.51, 4.2.1.91
   H+ + Prephenate → CO2 + H2O + Phenylpyruvate  (cytosol)
   Genes: ABAYE1206

20. Prephenate dehydrogenase (PPND), EC 1.3.1.12
   NAD+ + Prephenate → 3-(4-Hydroxyphenyl)pyruvate + CO2 + NADH  (cytosol)
   Genes: ABAYE1207

21. QSDH
   Pyrroloquinoline-quinone + Shikimate ⇌ 3-Dehydroshikimate + 2 H+ + Reduced pyrroloquinoline-quinone  (cytosol)
   Genes: ABAYE1685

22. Q3DHS
   3-Dehydroshikimate ⇌ 3,4-Dihydroxybenzoate  (cytosol)
   Genes: ABAYE1683

23. Quinate dehydrogenase  pyrroloquinoline quinone (QUIDH), EC 1.1.5.8, 1.1.99.25
   Pyrroloquinoline-quinone + Quinate ⇌ 3-Dehydroquinate + Reduced pyrroloquinoline-quinone  (cytosol)
   Genes: ABAYE1685

24. L-Arogenate hydro-lyase (AROH), EC 4.2.1.51, 4.2.1.91
   L-Arogenate → CO2 + H2O + L-Phenylalanine  (cytosol)
   Genes: ABAYE1206

25. Phenylalanyl-tRNA synthetase (PHETRS), EC 6.1.1.20
   ATP C10H12N5O13P3 + L-Phenylalanine + TRNA(Phe) → AMP C10H12N5O7P + L-Phenylalanyl-tRNA(Phe) + Diphosphate  (cytosol)
   Genes: ABAYE3159 and ABAYE3160